AGORA2 Escherichia coli 9 0111: Transport, periplasmatic (part 6 of 6)
Organism: Escherichia coli 9 0111
1158 reactions.

- SCH 57871 Glucuronide [extracellular space] ⇌ SCH 57871 Glucuronide [periplasm]. SCH 57871 Glucuronide diffusion extracellular to periplasm, no gene assigned.
- H+ [periplasm] + SCH 57871 Glucuronide [periplasm] → H+ [cytosol] + SCH 57871 Glucuronide [cytosol]. Glucuronate transport in via proton symport SCH 57871 Glucuronide, periplasmatic, no gene assigned.
- SCH 57871 [cytosol] → SCH 57871 [periplasm]. beta-glucuronidase reaction product export SCH 57871, periplasmatic, no gene assigned.
- SCH 57871 [extracellular space] ⇌ SCH 57871 [periplasm]. SCH 57871 diffusion extracellular to periplasm, no gene assigned.
- selenite [extracellular space] ⇌ selenite [periplasm]. selenite diffusion extracellular to periplasm, no gene assigned.
- selenate [extracellular space] ⇌ selenate [periplasm]. selenate diffusion extracellular to periplasm, no gene assigned.
- D-serine [extracellular space] ⇌ D-serine [periplasm]. D-serine diffusion extracellular to periplasm, no gene assigned.
- H+ [periplasm] + D-serine [periplasm] ⇌ H+ [cytosol] + D-serine [cytosol]. d_Serine transport via proton symport, periplasmatic, no gene assigned.
- L-serine [extracellular space] ⇌ L-serine [periplasm]. L-serine diffusion extracellular to periplasm, no gene assigned.
- H+ [periplasm] + L-serine [periplasm] → H+ [cytosol] + L-serine [cytosol]. Major Facilitator (Mfs) Tcdb:2.A.18.8.1, periplasmatic, no gene assigned.
- L-serine [periplasm] ⇌ L-serine [cytosol]. Major Facilitator (Mfs) Tcdb:2.A.1.44.1, periplasmatic, no gene assigned.
- Nw 1689 Acyl Glucuronide [extracellular space] ⇌ Nw 1689 Acyl Glucuronide [periplasm]. Nw 1689 Acyl Glucuronide diffusion extracellular to periplasm, no gene assigned.
- H+ [periplasm] + Nw 1689 Acyl Glucuronide [periplasm] → H+ [cytosol] + Nw 1689 Acyl Glucuronide [cytosol]. Glucuronate transport in via proton symport Nw 1689 Acyl Glucuronide, periplasmatic, no gene assigned.
- Nw 1689 (N-Dealkylated Safinamide) [cytosol] → Nw 1689 (N-Dealkylated Safinamide) [periplasm]. beta-glucuronidase reaction product export Nw 1689 (N-Dealkylated Safinamide), periplasmatic, no gene assigned.
- Nw 1689 (N-Dealkylated Safinamide) [extracellular space] ⇌ Nw 1689 (N-Dealkylated Safinamide) [periplasm]. Nw 1689 (N-Dealkylated Safinamide) diffusion extracellular to periplasm, no gene assigned.
- Sulfathiazole Glucuronide [extracellular space] ⇌ Sulfathiazole Glucuronide [periplasm]. Sulfathiazole Glucuronide diffusion extracellular to periplasm, no gene assigned.
- H+ [periplasm] + Sulfathiazole Glucuronide [periplasm] → H+ [cytosol] + Sulfathiazole Glucuronide [cytosol]. Glucuronate transport in via proton symport Sulfathiazole Glucuronide, periplasmatic, no gene assigned.
- Sulfathiazole [cytosol] → Sulfathiazole [periplasm]. beta-glucuronidase reaction product export Sulfathiazole, periplasmatic, no gene assigned.
- Sulfathiazole [extracellular space] ⇌ Sulfathiazole [periplasm]. Sulfathiazole diffusion extracellular to periplasm, no gene assigned.
- Siroheme [extracellular space] ⇌ Siroheme [periplasm]. Siroheme diffusion extracellular to periplasm, no gene assigned.
- ATP [cytosol] + H2O [cytosol] + Siroheme [periplasm] → ADP [cytosol] + H+ [cytosol] + phosphate [cytosol] + Siroheme [cytosol]. Siroheme transport via ABC system, periplasmatic, no gene assigned.
- simvastatin-acyl-glucuronide [extracellular space] ⇌ simvastatin-acyl-glucuronide [periplasm]. simvastatin-acyl-glucuronide diffusion extracellular to periplasm, no gene assigned.
- H+ [periplasm] + simvastatin-acyl-glucuronide [periplasm] → H+ [cytosol] + simvastatin-acyl-glucuronide [cytosol]. Glucuronate transport in via proton symport simvastatin-acyl-glucuronide, periplasmatic, no gene assigned.
- 2-Sulfamoylacetylphenol Glucuronide [extracellular space] ⇌ 2-Sulfamoylacetylphenol Glucuronide [periplasm]. 2-Sulfamoylacetylphenol Glucuronide diffusion extracellular to periplasm, no gene assigned.
- H+ [periplasm] + 2-Sulfamoylacetylphenol Glucuronide [periplasm] → H+ [cytosol] + 2-Sulfamoylacetylphenol Glucuronide [cytosol]. Glucuronate transport in via proton symport 2-Sulfamoylacetylphenol Glucuronide, periplasmatic, no gene assigned.
- 2-Sulfamoylacetylphenol [cytosol] → 2-Sulfamoylacetylphenol [periplasm]. beta-glucuronidase reaction product export 2-Sulfamoylacetylphenol, periplasmatic, no gene assigned.
- 2-Sulfamoylacetylphenol [extracellular space] ⇌ 2-Sulfamoylacetylphenol [periplasm]. 2-Sulfamoylacetylphenol diffusion extracellular to periplasm, no gene assigned.
- simvastatin dihydroxy acid form [cytosol] → simvastatin dihydroxy acid form [periplasm]. beta-glucuronidase reaction product export simvastatin dihydroxy acid form, periplasmatic, no gene assigned.
- simvastatin dihydroxy acid form [extracellular space] ⇌ simvastatin dihydroxy acid form [periplasm]. simvastatin dihydroxy acid form diffusion extracellular to periplasm, no gene assigned.
- SN38 glucuronide [extracellular space] ⇌ SN38 glucuronide [periplasm]. SN38 glucuronide diffusion extracellular to periplasm, no gene assigned.
- H+ [periplasm] + SN38 glucuronide [periplasm] → H+ [cytosol] + SN38 glucuronide [cytosol]. Glucuronate transport in via proton symport SN38 glucuronide, periplasmatic, no gene assigned.
- SN-38 [cytosol] → SN-38 [periplasm]. beta-glucuronidase reaction product export SN-38 (active metabolite of irinotecan), periplasmatic, no gene assigned.
- SN-38 [extracellular space] ⇌ SN-38 [periplasm]. SN-38 diffusion extracellular to periplasm, no gene assigned.
- sulfate [extracellular space] ⇌ sulfate [periplasm]. sulfate diffusion extracellular to periplasm, no gene assigned.
- H+ [periplasm] + sulfate [periplasm] ⇌ H+ [cytosol] + sulfate [cytosol]. sulfate transport in via proton symport, periplasmatic, no gene assigned.
- ATP [cytosol] + H2O [cytosol] + sulfate [periplasm] → ADP [cytosol] + H+ [cytosol] + phosphate [cytosol] + sulfate [cytosol]. sulfate transport via ABC system, periplasmatic (EC 3.6.3.25), no gene assigned.
- Spermidine [extracellular space] ⇌ Spermidine [periplasm]. Spermidine diffusion extracellular to periplasm, no gene assigned.
- ATP [cytosol] + H2O [cytosol] + Spermidine [periplasm] → ADP [cytosol] + H+ [cytosol] + phosphate [cytosol] + Spermidine [cytosol]. spermidine transport via ABC system, periplasmatic (EC 3.6.3.31), no gene assigned.
- Sulfinpyrazone Glucuronide [extracellular space] ⇌ Sulfinpyrazone Glucuronide [periplasm]. Sulfinpyrazone Glucuronide diffusion extracellular to periplasm, no gene assigned.
- H+ [periplasm] + Sulfinpyrazone Glucuronide [periplasm] → H+ [cytosol] + Sulfinpyrazone Glucuronide [cytosol]. Glucuronate transport in via proton symport Sulfinpyrazone Glucuronide, periplasmatic, no gene assigned.
- Sulfinpyrazone Sulfone Glucuronide [extracellular space] ⇌ Sulfinpyrazone Sulfone Glucuronide [periplasm]. Sulfinpyrazone Sulfone Glucuronide diffusion extracellular to periplasm, no gene assigned.
- H+ [periplasm] + Sulfinpyrazone Sulfone Glucuronide [periplasm] → H+ [cytosol] + Sulfinpyrazone Sulfone Glucuronide [cytosol]. Glucuronate transport in via proton symport Sulfinpyrazone Sulfone Glucuronide, periplasmatic, no gene assigned.
- Sulfinpyrazone Sulfone [cytosol] → Sulfinpyrazone Sulfone [periplasm]. beta-glucuronidase reaction product export Sulfinpyrazone Sulfone, periplasmatic, no gene assigned.
- Sulfinpyrazone Sulfone [extracellular space] ⇌ Sulfinpyrazone Sulfone [periplasm]. Sulfinpyrazone Sulfone diffusion extracellular to periplasm, no gene assigned.
- Sulfinpyrazone [cytosol] → Sulfinpyrazone [periplasm]. beta-glucuronidase reaction product export Sulfinpyrazone, periplasmatic, no gene assigned.
- Sulfinpyrazone [extracellular space] ⇌ Sulfinpyrazone [periplasm]. Sulfinpyrazone diffusion extracellular to periplasm, no gene assigned.
- Sitagliptin M3 (Ether Glucuronide Conjugate Of A Hydroxylated Derivative) [extracellular space] ⇌ Sitagliptin M3 (Ether Glucuronide Conjugate Of A Hydroxylated Derivative) [periplasm]. Sitagliptin M3 (Ether Glucuronide Conjugate Of A Hydroxylated Derivative) diffusion extracellular to periplasm, no gene assigned.
- H+ [periplasm] + Sitagliptin M3 (Ether Glucuronide Conjugate Of A Hydroxylated Derivative) [periplasm] → H+ [cytosol] + Sitagliptin M3 (Ether Glucuronide Conjugate Of A Hydroxylated Derivative) [cytosol]. Glucuronate transport in via proton symport Sitagliptin M3 (Ether Glucuronide Conjugate Of A Hydroxylated Derivative), periplasm... <Preview truncated at 128 characters>, no gene assigned.
- Sitagliptin M4 (N-Carbomyl Glucuronide Conjugate) [extracellular space] ⇌ Sitagliptin M4 (N-Carbomyl Glucuronide Conjugate) [periplasm]. Sitagliptin M4 (N-Carbomyl Glucuronide Conjugate) diffusion extracellular to periplasm, no gene assigned.
- H+ [periplasm] + Sitagliptin M4 (N-Carbomyl Glucuronide Conjugate) [periplasm] → H+ [cytosol] + Sitagliptin M4 (N-Carbomyl Glucuronide Conjugate) [cytosol]. Glucuronate transport in via proton symport Sitagliptin M4 (N-Carbomyl Glucuronide Conjugate), periplasmatic, no gene assigned.
- Sitagliptin [cytosol] → Sitagliptin [periplasm]. beta-glucuronidase reaction product export Sitagliptin, periplasmatic, no gene assigned.
- Sitagliptin [extracellular space] ⇌ Sitagliptin [periplasm]. Sitagliptin diffusion extracellular to periplasm, no gene assigned.
- Stachyose [extracellular space] ⇌ Stachyose [periplasm]. Stachyose diffusion extracellular to periplasm, no gene assigned.
- ATP [cytosol] + H2O [cytosol] + Stachyose [periplasm] → ADP [cytosol] + H+ [cytosol] + phosphate [cytosol] + Stachyose [cytosol]. stachyose transport via ABC system (import), periplasmatic, no gene assigned.
- Sucrose [extracellular space] ⇌ Sucrose [periplasm]. Sucrose diffusion extracellular to periplasm, no gene assigned.
- Phosphoenolpyruvate [cytosol] + Sucrose [periplasm] → Pyruvate [cytosol] + Sucrose 6-phosphate [cytosol]. sucrose transport via PEP:Pyr PTS, periplasmatic, no gene assigned.
- sulfoacetate [extracellular space] ⇌ sulfoacetate [periplasm]. sulfoacetate diffusion extracellular to periplasm, no gene assigned.
- ATP [cytosol] + H2O [cytosol] + sulfoacetate [periplasm] → ADP [cytosol] + H+ [cytosol] + phosphate [cytosol] + sulfoacetate [cytosol]. sulfoacetate transport via ABC system, periplasmatic, no gene assigned.
- S-4-Hydroxywarfarin Glucuronate [extracellular space] ⇌ S-4-Hydroxywarfarin Glucuronate [periplasm]. S-4-Hydroxywarfarin Glucuronate diffusion extracellular to periplasm, no gene assigned.
- S-4-Hydroxywarfarin Glucuronate [periplasm] + H+ [periplasm] → S-4-Hydroxywarfarin Glucuronate [cytosol] + H+ [cytosol]. Glucuronate transport in via proton symport S-4-Hydroxywarfarin Glucuronate, periplasmatic, no gene assigned.
- S-4-Hydroxywarfarin [cytosol] → S-4-Hydroxywarfarin [periplasm]. beta-glucuronidase reaction product export S-4-Hydroxywarfarin, periplasmatic, no gene assigned.
- S-4-Hydroxywarfarin [extracellular space] ⇌ S-4-Hydroxywarfarin [periplasm]. S-4-Hydroxywarfarin diffusion extracellular to periplasm, no gene assigned.
- S-6-Hydroxywarfarin Glucuronate [extracellular space] ⇌ S-6-Hydroxywarfarin Glucuronate [periplasm]. S-6-Hydroxywarfarin Glucuronate diffusion extracellular to periplasm, no gene assigned.
- S-6-Hydroxywarfarin Glucuronate [periplasm] + H+ [periplasm] → S-6-Hydroxywarfarin Glucuronate [cytosol] + H+ [cytosol]. Glucuronate transport in via proton symport S-6-Hydroxywarfarin Glucuronate, periplasmatic, no gene assigned.
- S-6-Hydroxywarfarin [cytosol] → S-6-Hydroxywarfarin [periplasm]. beta-glucuronidase reaction product export S-6-Hydroxywarfarin, periplasmatic, no gene assigned.
- S-6-Hydroxywarfarin [extracellular space] ⇌ S-6-Hydroxywarfarin [periplasm]. S-6-Hydroxywarfarin diffusion extracellular to periplasm, no gene assigned.
- D-Tagaturonate [extracellular space] ⇌ D-Tagaturonate [periplasm]. D-Tagaturonate diffusion extracellular to periplasm, no gene assigned.
- ATP [cytosol] + H2O [cytosol] + D-Tagaturonate [periplasm] → ADP [cytosol] + H+ [cytosol] + phosphate [cytosol] + D-Tagaturonate [cytosol]. D-Tagaturonate transport via ABC system, periplasmatic, no gene assigned.
- N-(2-Methyl-3-Chlorophenyl)-Anthranilic Acid [extracellular space] ⇌ N-(2-Methyl-3-Chlorophenyl)-Anthranilic Acid [periplasm]. N-(2-Methyl-3-Chlorophenyl)-Anthranilic Acid diffusion extracellular to periplasm, no gene assigned.
- H+ [periplasm] + N-(2-Methyl-3-Chlorophenyl)-Anthranilic Acid [periplasm] → H+ [cytosol] + N-(2-Methyl-3-Chlorophenyl)-Anthranilic Acid [cytosol]. Glucuronate transport in via proton symport N-(2-Methyl-3-Chlorophenyl)-Anthranilic Acid, periplasmatic, no gene assigned.
- Taurine [extracellular space] ⇌ Taurine [periplasm]. Taurine diffusion extracellular to periplasm, no gene assigned.
- ATP [cytosol] + H2O [cytosol] + Taurine [periplasm] → ADP [cytosol] + H+ [cytosol] + phosphate [cytosol] + Taurine [cytosol]. taurine transport via ABC system, periplasmatic (EC 3.6.3.36), no gene assigned.
- taurocholate [extracellular space] ⇌ taurocholate [periplasm]. Taurocholate diffusion extracellular to periplasm, no gene assigned.
- taurochenodeoxycholate [extracellular space] ⇌ taurochenodeoxycholate [periplasm]. taurochenodeoxycholate diffusion extracellular to periplasm, no gene assigned.
- Taurodeoxycholic acid [extracellular space] ⇌ Taurodeoxycholic acid [periplasm]. Taurodeoxycholic acid diffusion extracellular to periplasm, no gene assigned.
- Troglitazone Glucuronide [extracellular space] ⇌ Troglitazone Glucuronide [periplasm]. Troglitazone Glucuronide diffusion extracellular to periplasm, no gene assigned.
- H+ [periplasm] + Troglitazone Glucuronide [periplasm] → H+ [cytosol] + Troglitazone Glucuronide [cytosol]. Glucuronate transport in via proton symport Troglitazone Glucuronide, periplasmatic, no gene assigned.
- Troglitazone [cytosol] → Troglitazone [periplasm]. beta-glucuronidase reaction product export Troglitazone, periplasmatic, no gene assigned.
- Troglitazone [extracellular space] ⇌ Troglitazone [periplasm]. Troglitazone diffusion extracellular to periplasm, no gene assigned.
- 5,6,7,8-Tetrahydrofolate [cytosol] → 5,6,7,8-Tetrahydrofolate [periplasm]. Tetrahydrofolate secretion, periplasmatic, no gene assigned.
- 5,6,7,8-Tetrahydrofolate [extracellular space] ⇌ 5,6,7,8-Tetrahydrofolate [periplasm]. 5,6,7,8-Tetrahydrofolate diffusion extracellular to periplasm, no gene assigned.
- Thiamin [extracellular space] ⇌ Thiamin [periplasm]. Thiamin diffusion extracellular to periplasm, no gene assigned.
- ATP [cytosol] + H2O [cytosol] + Thiamin [periplasm] → ADP [cytosol] + H+ [cytosol] + phosphate [cytosol] + Thiamin [cytosol]. thiamine transport via ABC system, periplasmatic, no gene assigned.
- Thiamin [cytosol] → Thiamin [periplasm]. Thiamine export via diffusion, periplasmatic, no gene assigned.
- L-threonine [extracellular space] ⇌ L-threonine [periplasm]. L-threonine diffusion extracellular to periplasm, no gene assigned.
- H+ [periplasm] + L-threonine [periplasm] ⇌ H+ [cytosol] + L-threonine [cytosol]. L-threonine reversible transport via proton symport, periplasmatic, no gene assigned.
- thiomethyl-sulphoxide-conjugate-acetaminophen [cytosol] → thiomethyl-sulphoxide-conjugate-acetaminophen [periplasm]. beta-glucuronidase reaction product export thiomethyl-sulphoxide-conjugate-acetaminophen, periplasmatic, no gene assigned.
- thiomethyl-sulphoxide-conjugate-acetaminophen [extracellular space] ⇌ thiomethyl-sulphoxide-conjugate-acetaminophen [periplasm]. thiomethyl-sulphoxide-conjugate-acetaminophen diffusion extracellular to periplasm, no gene assigned.
- Thymidine [extracellular space] ⇌ Thymidine [periplasm]. Thymidine diffusion extracellular to periplasm, no gene assigned.
- H+ [periplasm] + Thymidine [periplasm] ⇌ H+ [cytosol] + Thymidine [cytosol]. Thymidine Transport in via Proton Symport Reversible, periplasmatic, no gene assigned.
- Sodium [periplasm] + Thymidine [periplasm] → Sodium [cytosol] + Thymidine [cytosol]. Thymidine Transport in via Sodium Symport, periplasmatic, no gene assigned.
- Tolfenamic Acid 1A [cytosol] → Tolfenamic Acid 1A [periplasm]. beta-glucuronidase reaction product export Tolfenamic Acid 1A, periplasmatic, no gene assigned.
- Tolfenamic Acid 1A [extracellular space] ⇌ Tolfenamic Acid 1A [periplasm]. Tolfenamic Acid 1A diffusion extracellular to periplasm, no gene assigned.
- Tolfenamic Acid 1B [cytosol] → Tolfenamic Acid 1B [periplasm]. beta-glucuronidase reaction product export Tolfenamic Acid 1B, periplasmatic, no gene assigned.
- Tolfenamic Acid 1B [extracellular space] ⇌ Tolfenamic Acid 1B [periplasm]. Tolfenamic Acid 1B diffusion extracellular to periplasm, no gene assigned.
- Tolfenamic Acid 1X [cytosol] → Tolfenamic Acid 1X [periplasm]. beta-glucuronidase reaction product export Tolfenamic Acid 1X, periplasmatic, no gene assigned.
- Tolfenamic Acid 1X [extracellular space] ⇌ Tolfenamic Acid 1X [periplasm]. Tolfenamic Acid 1X diffusion extracellular to periplasm, no gene assigned.
- Tolfenamic Acid 2A [cytosol] → Tolfenamic Acid 2A [periplasm]. beta-glucuronidase reaction product export Tolfenamic Acid 2A, periplasmatic, no gene assigned.
- Tolfenamic Acid 2A [extracellular space] ⇌ Tolfenamic Acid 2A [periplasm]. Tolfenamic Acid 2A diffusion extracellular to periplasm, no gene assigned.
- Tolfenamic Acid 2 [cytosol] → Tolfenamic Acid 2 [periplasm]. beta-glucuronidase reaction product export Tolfenamic Acid 2, periplasmatic, no gene assigned.
- Tolfenamic Acid 2 [extracellular space] ⇌ Tolfenamic Acid 2 [periplasm]. Tolfenamic Acid 2 diffusion extracellular to periplasm, no gene assigned.
- Tolfenamic Acid 3 [cytosol] → Tolfenamic Acid 3 [periplasm]. beta-glucuronidase reaction product export Tolfenamic Acid 3, periplasmatic, no gene assigned.
- Tolfenamic Acid 3 [extracellular space] ⇌ Tolfenamic Acid 3 [periplasm]. Tolfenamic Acid 3 diffusion extracellular to periplasm, no gene assigned.
- Tolfenamic Acid 4 [cytosol] → Tolfenamic Acid 4 [periplasm]. beta-glucuronidase reaction product export Tolfenamic Acid 4, periplasmatic, no gene assigned.
- Tolfenamic Acid 4 [extracellular space] ⇌ Tolfenamic Acid 4 [periplasm]. Tolfenamic Acid 4 diffusion extracellular to periplasm, no gene assigned.
- N-(2-Hydroxymethyl-3-Chlorophenyl)-Anthranilic Acid [extracellular space] ⇌ N-(2-Hydroxymethyl-3-Chlorophenyl)-Anthranilic Acid [periplasm]. N-(2-Hydroxymethyl-3-Chlorophenyl)-Anthranilic Acid  diffusion extracellular to periplasm, no gene assigned.
- H+ [periplasm] + N-(2-Hydroxymethyl-3-Chlorophenyl)-Anthranilic Acid [periplasm] → H+ [cytosol] + N-(2-Hydroxymethyl-3-Chlorophenyl)-Anthranilic Acid [cytosol]. Glucuronate transport in via proton symport N-(2-Hydroxymethyl-3-Chlorophenyl)-Anthranilic Acid, periplasmatic, no gene assigned.
- N-(2-Hydroxymethyl-3-Chloro-4-Hydroxyphenyl)-Anthranilic Acid [extracellular space] ⇌ N-(2-Hydroxymethyl-3-Chloro-4-Hydroxyphenyl)-Anthranilic Acid [periplasm]. N-(2-Hydroxymethyl-3-Chloro-4-Hydroxyphenyl)-Anthranilic Acid  diffusion extracellular to periplasm, no gene assigned.
- H+ [periplasm] + N-(2-Hydroxymethyl-3-Chloro-4-Hydroxyphenyl)-Anthranilic Acid [periplasm] → H+ [cytosol] + N-(2-Hydroxymethyl-3-Chloro-4-Hydroxyphenyl)-Anthranilic Acid [cytosol]. Glucuronate transport in via proton symport N-(2-Hydroxymethyl-3-Chloro-4-Hydroxyphenyl)-Anthranilic Acid, periplasmatic, no gene assigned.
- N-(2-Formyl-3-Chlorophenyl) Anthranilic Acid [extracellular space] ⇌ N-(2-Formyl-3-Chlorophenyl) Anthranilic Acid [periplasm]. N-(2-Formyl-3-Chlorophenyl) Anthranilic Acid  diffusion extracellular to periplasm, no gene assigned.
- H+ [periplasm] + N-(2-Formyl-3-Chlorophenyl) Anthranilic Acid [periplasm] → H+ [cytosol] + N-(2-Formyl-3-Chlorophenyl) Anthranilic Acid [cytosol]. Glucuronate transport in via proton symport N-(2-Formyl-3-Chlorophenyl) Anthranilic Acid, periplasmatic, no gene assigned.
- Tolfenamic Acid M4A [extracellular space] ⇌ Tolfenamic Acid M4A [periplasm]. Tolfenamic Acid M4A diffusion extracellular to periplasm, no gene assigned.
- H+ [periplasm] + Tolfenamic Acid M4A [periplasm] → H+ [cytosol] + Tolfenamic Acid M4A [cytosol]. Glucuronate transport in via proton symport Tolfenamic Acid M4A, periplasmatic, no gene assigned.
- N-(2-Methyl-3- Chloro-4-Hydroxyphenyl)-Anthranilic Acid [extracellular space] ⇌ N-(2-Methyl-3- Chloro-4-Hydroxyphenyl)-Anthranilic Acid [periplasm]. N-(2-Methyl-3- Chloro-4-Hydroxyphenyl)-Anthranilic Acid  diffusion extracellular to periplasm, no gene assigned.
- H+ [periplasm] + N-(2-Methyl-3- Chloro-4-Hydroxyphenyl)-Anthranilic Acid [periplasm] → H+ [cytosol] + N-(2-Methyl-3- Chloro-4-Hydroxyphenyl)-Anthranilic Acid [cytosol]. Glucuronate transport in via proton symport N-(2-Methyl-3- Chloro-4-Hydroxyphenyl)-Anthranilic Acid, periplasmatic, no gene assigned.
- Tolfenamic Acid M5A [extracellular space] ⇌ Tolfenamic Acid M5A [periplasm]. Tolfenamic Acid M5A diffusion extracellular to periplasm, no gene assigned.
- H+ [periplasm] + Tolfenamic Acid M5A [periplasm] → H+ [cytosol] + Tolfenamic Acid M5A [cytosol]. Glucuronate transport in via proton symport Tolfenamic Acid M5A, periplasmatic, no gene assigned.
- Tolfenamic Acid M5B [extracellular space] ⇌ Tolfenamic Acid M5B [periplasm]. Tolfenamic Acid M5B diffusion extracellular to periplasm, no gene assigned.
- H+ [periplasm] + Tolfenamic Acid M5B [periplasm] → H+ [cytosol] + Tolfenamic Acid M5B [cytosol]. Glucuronate transport in via proton symport Tolfenamic Acid M5B, periplasmatic, no gene assigned.
- N-(2-Methyl-3-Chloro-5-Hydroxyphenyl)-Anthranilic Acid [extracellular space] ⇌ N-(2-Methyl-3-Chloro-5-Hydroxyphenyl)-Anthranilic Acid [periplasm]. N-(2-Methyl-3-Chloro-5-Hydroxyphenyl)-Anthranilic Acid  diffusion extracellular to periplasm, no gene assigned.
- H+ [periplasm] + N-(2-Methyl-3-Chloro-5-Hydroxyphenyl)-Anthranilic Acid [periplasm] → H+ [cytosol] + N-(2-Methyl-3-Chloro-5-Hydroxyphenyl)-Anthranilic Acid [cytosol]. Glucuronate transport in via proton symport N-(2-Methyl-3-Chloro-5-Hydroxyphenyl)-Anthranilic Acid, periplasmatic, no gene assigned.
- N-(2-Methyl-3-Chloro-5-Hydroxyphenyl)-Anthranilic Acid [cytosol] → N-(2-Methyl-3-Chloro-5-Hydroxyphenyl)-Anthranilic Acid [periplasm]. beta-glucuronidase reaction product export N-(2-Methyl-3-Chloro-5-Hydroxyphenyl)-Anthranilic Acid, periplasmatic, no gene assigned.
- N-(2-Carboxy-3-Chlorophenyl)-Anthranilic Acid [extracellular space] ⇌ N-(2-Carboxy-3-Chlorophenyl)-Anthranilic Acid [periplasm]. N-(2-Carboxy-3-Chlorophenyl)-Anthranilic Acid  diffusion extracellular to periplasm, no gene assigned.
- H+ [periplasm] + N-(2-Carboxy-3-Chlorophenyl)-Anthranilic Acid [periplasm] → H+ [cytosol] + N-(2-Carboxy-3-Chlorophenyl)-Anthranilic Acid [cytosol]. Glucuronate transport in via proton symport N-(2-Carboxy-3-Chlorophenyl)-Anthranilic Acid, periplasmatic, no gene assigned.
- N-(2-Methyl-3-Chloro-4-Metoxyphenyl)-Anthranilic Acid [extracellular space] ⇌ N-(2-Methyl-3-Chloro-4-Metoxyphenyl)-Anthranilic Acid [periplasm]. N-(2-Methyl-3-Chloro-4-Metoxyphenyl)-Anthranilic Acid  diffusion extracellular to periplasm, no gene assigned.
- H+ [periplasm] + N-(2-Methyl-3-Chloro-4-Metoxyphenyl)-Anthranilic Acid [periplasm] → H+ [cytosol] + N-(2-Methyl-3-Chloro-4-Metoxyphenyl)-Anthranilic Acid [cytosol]. Glucuronate transport in via proton symport N-(2-Methyl-3-Chloro-4-Metoxyphenyl)-Anthranilic Acid, periplasmatic, no gene assigned.
- Tolfenamic Acid [cytosol] → Tolfenamic Acid [periplasm]. beta-glucuronidase reaction product export Tolfenamic Acid, periplasmatic, no gene assigned.
- Tolfenamic Acid [extracellular space] ⇌ Tolfenamic Acid [periplasm]. Tolfenamic Acid diffusion extracellular to periplasm, no gene assigned.
- Telmisartan Glucuronide [extracellular space] ⇌ Telmisartan Glucuronide [periplasm]. Telmisartan Glucuronide diffusion extracellular to periplasm, no gene assigned.
- H+ [periplasm] + Telmisartan Glucuronide [periplasm] → H+ [cytosol] + Telmisartan Glucuronide [cytosol]. Glucuronate transport in via proton symport Telmisartan Glucuronide, periplasmatic, no gene assigned.
- Telmisartan [cytosol] → Telmisartan [periplasm]. beta-glucuronidase reaction product export Telmisartan, periplasmatic, no gene assigned.
- Telmisartan [extracellular space] ⇌ Telmisartan [periplasm]. Telmisartan diffusion extracellular to periplasm, no gene assigned.
- thiomethyl-conjugate-acetaminophen [cytosol] → thiomethyl-conjugate-acetaminophen [periplasm]. beta-glucuronidase reaction product export thiomethyl-conjugate-acetaminophen, periplasmatic, no gene assigned.
- thiomethyl-conjugate-acetaminophen [extracellular space] ⇌ thiomethyl-conjugate-acetaminophen [periplasm]. thiomethyl-conjugate-acetaminophen diffusion extracellular to periplasm, no gene assigned.
- Trimethylamine N-oxide [extracellular space] ⇌ Trimethylamine N-oxide [periplasm]. Trimethylamine N-oxide diffusion extracellular to periplasm, no gene assigned.
- trimethylamine [extracellular space] ⇌ trimethylamine [periplasm]. trimethylamine diffusion extracellular to periplasm, no gene assigned.
- Tolcapone N-Acetyl Amino Glucuronide [extracellular space] ⇌ Tolcapone N-Acetyl Amino Glucuronide [periplasm]. Tolcapone N-Acetyl Amino Glucuronide diffusion extracellular to periplasm, no gene assigned.
- H+ [periplasm] + Tolcapone N-Acetyl Amino Glucuronide [periplasm] → H+ [cytosol] + Tolcapone N-Acetyl Amino Glucuronide [cytosol]. Glucuronate transport in via proton symport Tolcapone N-Acetyl Amino Glucuronide, periplasmatic, no gene assigned.
- Tolcapone N-Acetyl Amino Metabolite [cytosol] → Tolcapone N-Acetyl Amino Metabolite [periplasm]. beta-glucuronidase reaction product export Tolcapone N-Acetyl Amino Metabolite, periplasmatic, no gene assigned.
- Tolcapone N-Acetyl Amino Metabolite [extracellular space] ⇌ Tolcapone N-Acetyl Amino Metabolite [periplasm]. Tolcapone N-Acetyl Amino Metabolite diffusion extracellular to periplasm, no gene assigned.
- Tolcapone Amine Glucuronide [extracellular space] ⇌ Tolcapone Amine Glucuronide [periplasm]. Tolcapone Amine Glucuronide diffusion extracellular to periplasm, no gene assigned.
- H+ [periplasm] + Tolcapone Amine Glucuronide [periplasm] → H+ [cytosol] + Tolcapone Amine Glucuronide [cytosol]. Glucuronate transport in via proton symport Tolcapone Amine Glucuronide, periplasmatic, no gene assigned.
- Tolcapone Amine Derivative [cytosol] → Tolcapone Amine Derivative [periplasm]. beta-glucuronidase reaction product export Tolcapone Amine Derivative, periplasmatic, no gene assigned.
- Tolcapone Amine Derivative [extracellular space] ⇌ Tolcapone Amine Derivative [periplasm]. Tolcapone Amine Derivative diffusion extracellular to periplasm, no gene assigned.
- Tolcapone 3-Beta-D-Glucuronide [extracellular space] ⇌ Tolcapone 3-Beta-D-Glucuronide [periplasm]. Tolcapone 3-Beta-D-Glucuronide diffusion extracellular to periplasm, no gene assigned.
- H+ [periplasm] + Tolcapone 3-Beta-D-Glucuronide [periplasm] → H+ [cytosol] + Tolcapone 3-Beta-D-Glucuronide [cytosol]. Glucuronate transport in via proton symport Tolcapone 3-Beta-D-Glucuronide, periplasmatic, no gene assigned.
- Tolcapone [cytosol] → Tolcapone [periplasm]. beta-glucuronidase reaction product export Tolcapone?Ñ?è, periplasmatic, no gene assigned.
- Tolcapone [extracellular space] ⇌ Tolcapone [periplasm]. Tolcapone?Ñ?è diffusion extracellular to periplasm, no gene assigned.
- Tempol Hydroxylamine [cytosol] → Tempol Hydroxylamine [periplasm]. beta-glucuronidase reaction product export Tempol Hydroxylamine, periplasmatic, no gene assigned.
- Tempol Hydroxylamine [extracellular space] ⇌ Tempol Hydroxylamine [periplasm]. Tempol Hydroxylamine diffusion extracellular to periplasm, no gene assigned.
- Tempol 1-O-Glucuronide And 4-O-Glucoside [extracellular space] ⇌ Tempol 1-O-Glucuronide And 4-O-Glucoside [periplasm]. Tempol 1-O-Glucuronide And 4-O-Glucoside diffusion extracellular to periplasm, no gene assigned.
- H+ [periplasm] + Tempol 1-O-Glucuronide And 4-O-Glucoside [periplasm] → H+ [cytosol] + Tempol 1-O-Glucuronide And 4-O-Glucoside [cytosol]. Glucuronate transport in via proton symport Tempol 1-O-Glucuronide And 4-O-Glucoside, periplasmatic, no gene assigned.
- Tempol 4-O-Glucuronide [extracellular space] ⇌ Tempol 4-O-Glucuronide [periplasm]. Tempol 4-O-Glucuronide diffusion extracellular to periplasm, no gene assigned.
- H+ [periplasm] + Tempol 4-O-Glucuronide [periplasm] → H+ [cytosol] + Tempol 4-O-Glucuronide [cytosol]. Glucuronate transport in via proton symport Tempol 4-O-Glucuronide, periplasmatic, no gene assigned.
- Tempol 4-O-Glucoside [cytosol] → Tempol 4-O-Glucoside [periplasm]. beta-glucuronidase reaction product export Tempol 4-O-Glucoside, periplasmatic, no gene assigned.
- Tempol 4-O-Glucoside [extracellular space] ⇌ Tempol 4-O-Glucoside [periplasm]. Tempol 4-O-Glucoside diffusion extracellular to periplasm, no gene assigned.
- Trehalose [extracellular space] ⇌ Trehalose [periplasm]. Trehalose diffusion extracellular to periplasm, no gene assigned.
- Phosphoenolpyruvate [cytosol] + Trehalose [periplasm] → Pyruvate [cytosol] + alpha,alpha-Trehalose 6-phosphate [cytosol]. trehalose transport via PEP:Pyr PTS, periplasmatic (EC 2.7.1.69), no gene assigned.
- L-tryptophan [extracellular space] ⇌ L-tryptophan [periplasm]. L-tryptophan diffusion extracellular to periplasm, no gene assigned.
- H+ [periplasm] + L-tryptophan [periplasm] ⇌ H+ [cytosol] + L-tryptophan [cytosol]. L-tryptophan reversible transport via proton symport, periplasmatic, no gene assigned.
- thiomethyl-sulphoxide-acetaminophen-glucuronide [extracellular space] ⇌ thiomethyl-sulphoxide-acetaminophen-glucuronide [periplasm]. thiomethyl-sulphoxide-acetaminophen-glucuronide diffusion extracellular to periplasm, no gene assigned.
- H+ [periplasm] + thiomethyl-sulphoxide-acetaminophen-glucuronide [periplasm] → H+ [cytosol] + thiomethyl-sulphoxide-acetaminophen-glucuronide [cytosol]. Glucuronate transport in via proton symport thiomethyl-sulphoxide-acetaminophen-glucuronide, periplasmatic, no gene assigned.
- thiosulfate(2-) [extracellular space] ⇌ thiosulfate(2-) [periplasm]. thiosulfate(2-) diffusion extracellular to periplasm, no gene assigned.
- ATP [cytosol] + H2O [cytosol] + thiosulfate(2-) [periplasm] → ADP [cytosol] + H+ [cytosol] + phosphate [cytosol] + thiosulfate(2-) [cytosol]. thiosulfate transport via ABC system, periplasmatic (EC 3.6.3.25), no gene assigned.
- tetradecanoate (n-C14:0) [extracellular space] ⇌ tetradecanoate (n-C14:0) [periplasm]. tetradecanoate (n-C14:0) diffusion extracellular to periplasm, no gene assigned.
- H+ [periplasm] + tetradecanoate (n-C14:0) [periplasm] → H+ [cytosol] + tetradecanoate (n-C14:0) [cytosol]. Tetradecanoate transport via proton symport, periplasmatic, no gene assigned.
- L-tyrosine [extracellular space] ⇌ L-tyrosine [periplasm]. L-tyrosine diffusion extracellular to periplasm, no gene assigned.
- H+ [periplasm] + L-tyrosine [periplasm] ⇌ H+ [cytosol] + L-tyrosine [cytosol]. L-tyrosine reversible transport via proton symport, periplasmatic, no gene assigned.
- uracil [extracellular space] ⇌ uracil [periplasm]. uracil diffusion extracellular to periplasm, no gene assigned.
- H+ [periplasm] + uracil [periplasm] → H+ [cytosol] + uracil [cytosol]. uracil transport in via proton symport, periplasmatic, no gene assigned.
- Uridine [extracellular space] ⇌ Uridine [periplasm]. Uridine diffusion extracellular to periplasm, no gene assigned.
- H+ [periplasm] + Uridine [periplasm] ⇌ H+ [cytosol] + Uridine [cytosol]. Uridine Transport in via Proton Symport Reversible, periplasmatic, no gene assigned.
- Sodium [periplasm] + Uridine [periplasm] → Sodium [cytosol] + Uridine [cytosol]. Uridine Transport in via Sodium Symport, periplasmatic, no gene assigned.
- L-valine [extracellular space] ⇌ L-valine [periplasm]. L-valine diffusion extracellular to periplasm, no gene assigned.
- ATP [cytosol] + H2O [cytosol] + L-valine [periplasm] → ADP [cytosol] + H+ [cytosol] + phosphate [cytosol] + L-valine [cytosol]. L-valine transport via ABC system, periplasmatic, no gene assigned.
- H+ [periplasm] + L-valine [periplasm] ⇌ H+ [cytosol] + L-valine [cytosol]. L-valine reversible transport via proton symport, periplasmatic, no gene assigned.
- Xanthine [extracellular space] ⇌ Xanthine [periplasm]. Xanthine diffusion extracellular to periplasm, no gene assigned.
- H+ [periplasm] + Xanthine [periplasm] → H+ [cytosol] + Xanthine [cytosol]. xanthine transport in via proton symport, periplasmatic, no gene assigned.
- xanthosine [extracellular space] ⇌ xanthosine [periplasm]. xanthosine diffusion extracellular to periplasm, no gene assigned.
- H+ [periplasm] + xanthosine [periplasm] ⇌ H+ [cytosol] + xanthosine [cytosol]. Xanthosine transport via proton symport (periplasm), periplasmatic, no gene assigned.
- aldehydo-D-xylose [extracellular space] ⇌ aldehydo-D-xylose [periplasm]. aldehydo-D-xylose diffusion extracellular to periplasm, no gene assigned.
- ATP [cytosol] + H2O [cytosol] + aldehydo-D-xylose [periplasm] → ADP [cytosol] + H+ [cytosol] + phosphate [cytosol] + aldehydo-D-xylose [cytosol]. D-xylose transport via ABC system, periplasmatic, no gene assigned.
- aldehydo-D-xylose [periplasm] ⇌ aldehydo-D-xylose [cytosol]. D-Xylose Reversible Transport, periplasmatic, no gene assigned.
- Zinc [extracellular space] ⇌ Zinc [periplasm]. Zinc diffusion extracellular to periplasm, no gene assigned.
- ATP [cytosol] + H2O [cytosol] + Zinc [periplasm] → ADP [cytosol] + H+ [cytosol] + phosphate [cytosol] + Zinc [cytosol]. zinc transport via ABC system, periplasmatic (EC 3.6.3.5), no gene assigned.